Tetrahydrobiopterin metabolism in Escherichia coli 1 2264
Subsystem of AGORA2 Escherichia coli 1 2264, a genome-scale metabolic model of Escherichia coli 1 2264, version 2.01. It holds 3 reactions and 2 genes.

- 6,7-dihydrobiopterin + proton + Nicotinamide adenine dinucleotide - reduced → Nicotinamide adenine dinucleotide + 5,6,7,8-tetrahydrobiopterin in the cytosol. 6, 7-Dihydropteridine Reductase (EC 1.5.1.34), encoded by EC12264_RS22225.
- GTP + Water → 7,8-dihydroneopterin 3-triphosphate(4-) + Formate + proton in the cytosol. GTP Cyclohydrolase I (EC 3.5.4.16), encoded by 869675.4.1260_1.peg.
- 6,7-dihydrobiopterin + proton + Nicotinamide adenine dinucleotide phosphate - reduced → Nicotinamide adenine dinucleotide phosphate + 5,6,7,8-tetrahydrobiopterin in the cytosol. NADPH:6, 7-Dihydropteridine Oxidoreductase Ec:1.5.1.34, encoded by EC12264_RS22225.

Genes: EC12264_RS22225, 869675.4.1260_1.peg